Oxford Tomato Core Model (ljs1002/Shameer-et-al-Productivity-potential-of-CAM): pentose phosphate pathway (partial)
Organism: an organism or community that the file does not name
4 reactions and 7 genes.

- RIBULOSE-5P <-> XYLULOSE-5-PHOSPHATE in the plastid. RIBULP3EPIM-RXN:ribulose phosphate 3-epimerase (EC 5.1.3.1), encoded by (SOLYC03G115820.2) or (SOLYC05G007260.2).
- Glyceraldehyde3-phosphate + D-SEDOHEPTULOSE-7-P <-> XYLULOSE-5-PHOSPHATE + RIBOSE_5P in the plastid. 1TRANSKETO-RXN:Transketolase (EC 2.2.1.1), encoded by (SOLYC10G018300.1) or (SOLYC08G016750.2) or (SOLYC01G018020.1) or (SOLYC04G008590.2) or (SOLYC05G050970.2).
- XYLULOSE-5-PHOSPHATE + ERYTHROSE-4P <-> Glyceraldehyde3-phosphate + FRUCTOSE-6P in the plastid. 2TRANSKETO-RXN:Transketolase (EC 2.2.1.1), encoded by (SOLYC10G018300.1) or (SOLYC08G016750.2) or (SOLYC01G018020.1) or (SOLYC04G008590.2) or (SOLYC05G050970.2).
- RIBULOSE-5P <-> XYLULOSE-5-PHOSPHATE in the cytoplasm. RIBULP3EPIM-RXN:ribulose phosphate 3-epimerase (EC 5.1.3.1), encoded by (SOLYC03G115820.2) or (SOLYC05G007260.2).

Genes: SOLYC10G018300.1, SOLYC08G016750.2, SOLYC01G018020.1, SOLYC04G008590.2, SOLYC05G050970.2, SOLYC03G115820.2, SOLYC05G007260.2